Integrated stress response (ISR) signaling pathway - Salmonella enterica subsp. enterica serovar Paratyphi B
KEGG pathway spq04156
Organism: Salmonella enterica subsp. enterica serovar Paratyphi B (Prokaryotes > Bacteria > Enterobacteria > Salmonella)
Derived from the reference map by orthology, which does not show that the pathway is active here.
Class: Cellular Processes > Cell growth and death

Genes
* SPAB_03085: hypothetical protein [K04079]
* SPAB_02864: tRNA-Met [K14230]
* SPAB_02870: tRNA-Met [K14230]
* SPAB_03720: tRNA-Met [K14230]
* SPAB_03721: tRNA-Met [K14230]
* SPAB_04009: tRNA-Met [K14230]
* SPAB_04101: tRNA-Met [K14230]
* SPAB_00014: hypothetical protein [K04043]
* SPAB_05459: hypothetical protein [K04077; EC 5.6.1.7]
